Selenoamino acid metabolism in Klebsiella pneumoniae VAKPC280
Subsystem of AGORA2 Klebsiella pneumoniae VAKPC280, a genome-scale metabolic model of Klebsiella pneumoniae VAKPC280, version 2.01. It holds 5 reactions and 9 genes.
Reactions are grouped by the subsystem they have in other AGORA2 strains.

1. Cystathionine Gamma-Lyase (HMR_7137), EC 4.4.1.1
   Water + selenomethionine <=> 2-Oxobutanoate + Methaneselenol + Ammonium  (cytoplasm)
   Genes: HK41_RS07840

2. Se-Adenosylselenohomocysteine Hydrolase (SEAHCYSHYD), EC 3.3.1.1
   Water + Se-Adenosylselenohomocysteine => Adenosine + Selenohomocysteine  (cytoplasm)
   Genes: HK41_RS04485 or WP_002893884.1 or WP_002890202.1

3. Selanocystathionine Beta-Synthase (SELCYSTS), EC 4.2.1.22
   Selenohomocysteine + L-serine => Water + Selenocystathionine  (cytoplasm)
   Genes: WP_004150913.1 or HK41_RS14180

4. Selenophosphate Synthase (SELNPS), EC 2.7.9.3
   ATP + Water + Selenide => AMP + hydrogenphosphate + Selenophosphate  (cytoplasm)
   Genes: HK41_RS16410 or WP_002920552.1

5. selenocysteine synthase (SELCYSS), EC 2.9.1.1
   Selenophosphate + L-Seryl-tRNA(Sec) => proton + hydrogenphosphate + L-Selenocysteinyl-tRNA(Sec)  (cytoplasm)
   Genes: WP_004151211.1

Genes: HK41_RS07840, HK41_RS04485, WP_002893884.1, WP_002890202.1, WP_004151211.1, WP_004150913.1, HK41_RS14180, HK41_RS16410, WP_002920552.1